ATP-driven transport in an organism or community that the file does not name
Subsystem of MYb535 (Mvgnu/glyclact), a genome-scale metabolic model of an organism or community that the file does not name. It holds 12 reactions and 14 genes.
The model file names no subsystems; reactions are grouped by the subsystem or pathway that their identifiers have in BiGG, VMH, KEGG or MetaCyc, so a group may be only a fragment of its pathway.

1. L-arginine transport via ABC system, EC 3.6.3.21
   L-Arginine [extracellular space] + ATP [cytosol] + H2O [cytosol] => ADP [cytosol] + L-Arginine [cytosol] + H+ [cytosol] + Phosphate [cytosol]
   Genes: OHGILKNJ_02279 or OHGILKNJ_02281 or OHGILKNJ_02543 or OHGILKNJ_04494 or (OHGILKNJ_00987 and OHGILKNJ_00995 and OHGILKNJ_02541)
   Rhea 29879, 29880; MetaNetX MNXR95952

2. L-asparagine transport via ABC system
   L-Asparagine [extracellular space] + ATP [cytosol] + H2O [cytosol] => ADP [cytosol] + L-Asparagine [cytosol] + H+ [cytosol] + Phosphate [cytosol]
   Genes: OHGILKNJ_02279 or OHGILKNJ_02543 or OHGILKNJ_04494
   MetaNetX MNXR96065

3. Glycine transport via ABC system
   ATP [cytosol] + Glycine [extracellular space] + H2O [cytosol] => ADP [cytosol] + Glycine [cytosol] + H+ [cytosol] + Phosphate [cytosol]
   Genes: OHGILKNJ_02279 or OHGILKNJ_02543 or OHGILKNJ_04494
   MetaNetX MNXR100367

4. L-lysine transport via ABC system, EC 3.6.3.21
   ATP [cytosol] + H2O [cytosol] + L-Lysine [extracellular space] => ADP [cytosol] + H+ [cytosol] + L-Lysine [cytosol] + Phosphate [cytosol]
   Genes: OHGILKNJ_02278 or OHGILKNJ_02279 or OHGILKNJ_02543 or OHGILKNJ_04494
   Rhea 29887, 29888; MetaNetX MNXR101265

5. NAabc
   ATP [cytosol] + H2O [cytosol] + Sodium [extracellular space] => ADP [cytosol] + H+ [cytosol] + Sodium [cytosol] + Phosphate [cytosol]
   Genes: OHGILKNJ_04508

6. NO3abc
   ATP [cytosol] + H2O [cytosol] + Nitrate [extracellular space] => ADP [cytosol] + H+ [cytosol] + Nitrate [cytosol] + Phosphate [cytosol]
   Genes: OHGILKNJ_03213 and OHGILKNJ_03214

7. PHEabc
   ATP [cytosol] + H2O [cytosol] + L-Phenylalanine [extracellular space] => ADP [cytosol] + H+ [cytosol] + L-Phenylalanine [cytosol] + Phosphate [cytosol]
   Genes: OHGILKNJ_02279 or OHGILKNJ_02543 or OHGILKNJ_04494

8. Raffinose transport via ABC system (import)
   ATP [cytosol] + H2O [cytosol] + Raffinose [extracellular space] => ADP [cytosol] + H+ [cytosol] + Phosphate [cytosol] + Raffinose [cytosol]
   MetaNetX MNXR103417

9. L-serine transport via ABC system
   ATP [cytosol] + H2O [cytosol] + L-Serine [extracellular space] => ADP [cytosol] + H+ [cytosol] + Phosphate [cytosol] + L-Serine [cytosol]
   Genes: OHGILKNJ_02279 or OHGILKNJ_02543 or OHGILKNJ_04494
   MetaNetX MNXR104351

10. L-threonine transport via ABC system
   ATP [cytosol] + H2O [cytosol] + L-Threonine [extracellular space] => ADP [cytosol] + H+ [cytosol] + Phosphate [cytosol] + L-Threonine [cytosol]
   Genes: OHGILKNJ_02279 or OHGILKNJ_02543 or OHGILKNJ_04494 or (OHGILKNJ_03206 and OHGILKNJ_03207 and OHGILKNJ_03209)
   MetaNetX MNXR104849

11. TRPabc
   ATP [cytosol] + H2O [cytosol] + L-Tryptophan [extracellular space] => ADP [cytosol] + H+ [cytosol] + Phosphate [cytosol] + L-Tryptophan [cytosol]
   Genes: OHGILKNJ_02279 or OHGILKNJ_02543 or OHGILKNJ_04494

12. TYRabc
   ATP [cytosol] + H2O [cytosol] + L-Tyrosine [extracellular space] => ADP [cytosol] + H+ [cytosol] + Phosphate [cytosol] + L-Tyrosine [cytosol]
   Genes: OHGILKNJ_02279 or OHGILKNJ_02543 or OHGILKNJ_04494

Genes: OHGILKNJ_02279, OHGILKNJ_02281, OHGILKNJ_02543, OHGILKNJ_04494, OHGILKNJ_00987, OHGILKNJ_00995, OHGILKNJ_02541, OHGILKNJ_02278, OHGILKNJ_04508, OHGILKNJ_03213, OHGILKNJ_03214, OHGILKNJ_03206, OHGILKNJ_03207, OHGILKNJ_03209